Pathway: Metabolic pathways - Glycine soja (wild soybean) (part 13 of 15)
KEGG pathway gsj01100
Organism: Glycine soja (wild soybean) (Eukaryotes > Plants > Eudicots > Pea family)
Genes are placed on KEGG's reference pathway by orthology. The organism may not use every step.

[Further reactions]
* GM3 <=> GM2. GM2 + H2O <=> GM3 + N-Acetyl-D-galactosamine (R06004, EC 3.2.1.52). Catalysed by hexosaminidase: 114369320, 114385448, 114396574, 114401546, 114422031, 114423047.
* Pectate <=> D-Galacturonate. Pectate + H2O <=> D-Galacturonate + Pectate (R01982, EC 3.2.1.15, 3.2.1.67). Catalysed by polygalacturonase: 114367360, 114367583, 114368155, 114369365, 114369689, 114370218, 114371521, 114373570, 114375635, 114379337, 114380239, 114385248, 114386310, 114387249, 114387435, 114388567, 114391695, 114399278, 114399548, 114402816, 114405116, 114405117, 114405458, 114405459, 114405460, 114405517, 114411669, 114413234, 114417661, 114419810; galacturan 1,4-alpha-galacturonidase: 114370342, 114377129, 114383748, 114384482, 114385837, 114399833, 114409668, 114420018, 114421076, 114425546.
* Pectate <=> 4-(4-Deoxy-alpha-D-gluc-4-enuronosyl)-D-galacturonate. Pectate <=> 4-(4-Deoxy-alpha-D-gluc-4-enuronosyl)-D-galacturonate + Pectate (R02361, EC 4.2.2.2). Catalysed by pectate lyase: 114367699, 114370635, 114372058, 114375111, 114379065, 114381104, 114381281, 114381829, 114382030, 114382104, 114382738, 114387227, 114389698, 114392857, 114395336, 114395979, 114396112, 114397754, 114399074, 114403148, 114403377, 114403513, 114405738, 114407116, 114409749, 114409901, 114410788, 114411243, 114412022, 114412539, 114416322, 114423776, 114424622.
* Phosphatidylethanolamine <=> Phosphatidate. Phosphatidylethanolamine + H2O <=> Ethanolamine + Phosphatidate (R02051, EC 3.1.4.4). Catalysed by phospholipase D1/2: 114367832, 114376176, 114376762, 114385284, 114387333, 114388002, 114395243, 114403252, 114408538, 114413022, 114414558, 114414983, 114414984, 114417946, 114418108, 114418509, 114419438, 114422264, 114422451, 114423871, 114424294; phospholipase D3/4: 114408904.
* Phosphatidylethanolamine <=> Phosphatidylserine. Phosphatidylethanolamine + L-Serine <=> Phosphatidylserine + Ethanolamine (R07376, EC 2.7.8.29). Catalysed by phosphatidylserine synthase 2: 114372352, 114403482.
* CDP-diacylglycerol <=> Phosphatidylglycerophosphate. CDP-diacylglycerol + sn-Glycerol 3-phosphate <=> CMP + Phosphatidylglycerophosphate (R01801, EC 2.7.8.5). Catalysed by CDP-diacylglycerol---glycerol-3-phosphate 3-phosphatidyltransferase: 114372297, 114394919.
* Phosphatidylglycerophosphate <=> Phosphatidylglycerol. Phosphatidylglycerophosphate + H2O <=> Phosphatidylglycerol + Orthophosphate (R02029, EC 3.1.3.27). Catalysed by phosphatidylglycerophosphatase: 114381185, 114403502.
* CDP-diacylglycerol + Phosphatidylglycerol <=> Cardiolipin. Phosphatidylglycerol + CDP-diacylglycerol <=> Cardiolipin + CMP (R02030, EC 2.7.8.41). Catalysed by cardiolipin synthase (CMP-forming): 114420159.
* D-Glucose 6-phosphate <=> D-Glucose. ATP + D-Glucose <=> ADP + D-Glucose 6-phosphate (R00299, EC 2.7.1.1). Catalysed by hexokinase: 114374110, 114377610, 114378095, 114384663, 114394236, 114407656, 114407667, 114411602, 114413545, 114418864, 114421140, 114424667, 114425599.
* D-Glucose 6-phosphate <=> D-Fructose 6-phosphate (R00771, EC 5.3.1.9). Catalysed by glucose-6-phosphate isomerase: 114395316, 114400773, 114408646, 114409196, 114414100, 114415233.
* D-Glucose 6-phosphate <=> 1D-myo-Inositol 3-phosphate (R07324, EC 5.5.1.4). Catalysed by myo-inositol-1-phosphate synthase: 114382240, 114396368, 114413133, 114421884.
* Lactosylceramide <=> Glucosylceramide. Lactosylceramide + H2O <=> Glucosylceramide + D-Galactose (R03355, EC 3.2.1.23). Catalysed by beta-galactosidase: 114373226; beta-galactosidase: 114377110.
* Lactosylceramide sulfate <=> Gangliotriaosylceramide-II3 sulfate. Gangliotriaosylceramide-II3 sulfate + H2O <=> Lactosylceramide sulfate + N-Acetyl-D-galactosamine (R12963, EC 3.2.1.52). Catalysed by hexosaminidase: 114369320, 114385448, 114396574, 114401546, 114422031, 114423047.
* Glutathione <=> Cys-Gly. Glutathione + H2O <=> Cys-Gly + L-Glutamate (R00494, EC 3.4.19.13). Catalysed by gamma-glutamyltranspeptidase / glutathione hydrolase / leukotriene-C4 hydrolase: 114380835, 114380837, 114396190, 114407468, 114418880.
* Cys-Gly <=> Glycine + L-Cysteine. Cys-Gly + H2O <=> L-Cysteine + Glycine (R00899, EC 3.4.11.1, 3.4.11.2). Catalysed by leucyl aminopeptidase: 114389039, 114393918, 114394439, 114399680; aminopeptidase N: 114413391, 114421028.
* Glutathione <=> (5-L-Glutamyl)-L-amino acid. Glutathione + L-Amino acid <=> Cys-Gly + (5-L-Glutamyl)-L-amino acid (R01262, EC 2.3.2.2). Catalysed by gamma-glutamyltranspeptidase / glutathione hydrolase / leukotriene-C4 hydrolase: 114380835, 114380837, 114396190, 114407468, 114418880.
* (5-L-Glutamyl)-L-amino acid <=> 5-Oxoproline. (5-L-Glutamyl)-L-amino acid <=> 5-Oxoproline + L-Amino acid (R03749, EC 4.3.2.9). Catalysed by gamma-glutamylcyclotransferase, plant: 114380872, 114409059, 114415082.
* Glutathione <=> R-S-Glutathione. RX + Glutathione <=> Halide + R-S-Glutathione (R03522, EC 2.5.1.18). Catalysed by glutathione S-transferase: 114369264, 114369366, 114370613, 114371832, 114374838, 114379409, 114379420, 114382373, 114382375, 114382533, 114382830, 114384669, 114385130, 114386393, 114387386, 114388291, 114388525, 114388526, 114388527, 114388528, 114390771, 114390780, 114391874, 114393140, 114394905, 114395080, 114395236, 114395486, 114395575, 114396776, 114396952, 114397024, 114399988, 114401654, 114401667, 114406231, 114406232, 114407041, 114408190, 114409244, 114410638, 114410646, 114412958, 114412959, 114412960, 114412961, 114413366, 114413367, 114415169, 114415175, 114416545, 114417687, 114418983, 114418984, 114418985, 114418986, 114418987, 114418988, 114418990, 114421734, 114421735, 114421998, 114422149, 114422154, 114423339, 114423914, 114424346; glutathione dehydrogenase/transferase: 114370026, 114381018, 114394539, 114403797.
* R-S-Glutathione <=> R-S-Cysteinylglycine. R-S-Glutathione + H2O <=> R-S-Cysteinylglycine + L-Glutamate (R03916, EC 2.3.2.2). Catalysed by gamma-glutamyltranspeptidase / glutathione hydrolase / leukotriene-C4 hydrolase: 114380835, 114380837, 114396190, 114407468, 114418880.
* R-S-Cysteinylglycine <=> S-Substituted L-cysteine. R-S-Cysteinylglycine + H2O <=> S-Substituted L-cysteine + Glycine (R04951, EC 3.4.11.1, 3.4.11.2). Catalysed by leucyl aminopeptidase: 114389039, 114393918, 114394439, 114399680; aminopeptidase N: 114413391, 114421028.
* Glutathione disulfide <=> Glutathione. 2 Glutathione + NADP+ <=> Glutathione disulfide + NADPH + H+ (R00115, EC 1.8.1.7). Catalysed by glutathione reductase (NADPH): 114372423, 114383740, 114389519, 114391031.
* Glutathione disulfide <=> Glutathione. Hydrogen peroxide + 2 Glutathione <=> Glutathione disulfide + 2 H2O (R00274, EC 1.11.1.9). Catalysed by glutathione peroxidase: 114373580, 114373581, 114393328, 114413369, 114413674, 114421004, 114421006, 114421229, 114424699.
* Glutathione disulfide <=> Glutathione. 2 Glutathione + ROOH <=> Glutathione disulfide + H2O + ROH (R12578, EC 1.11.1.27). Catalysed by peroxiredoxin 6: 114411530, 114424472.
* Paragloboside <=> IV4Gala-nLc4-Cer. UDP-D-galactose + Paragloboside <=> UDP + IV4Gala-nLc4-Cer (R11375, EC 2.4.1.228). Catalysed by lactosylceramide 4-alpha-galactosyltransferase: 114375273, 114388090, 114415727, 114419151.
* Dolichyl diphosphate <=> Dolichyl phosphate. Dolichyl diphosphate + H2O <=> Dolichyl phosphate + Orthophosphate (R01004, EC 3.6.1.43). Catalysed by dolichyldiphosphatase: 114372478.
* Peptide <=> L-Proline. Peptide + H2O <=> L-Proline + Peptide (R00135, EC 3.4.11.5). Catalysed by proline iminopeptidase: 114387952.
* Pyridoxal <=> Pyridoxal phosphate. Pyridoxal phosphate + H2O <=> Pyridoxal + Orthophosphate (R00173, EC 3.1.3.74). Catalysed by pyridoxal phosphate phosphatase PHOSPHO2: 114374666, 114387459, 114417951, 114417952, 114417953, 114421605, 114422323, 114422324, 114422325.
* P1,P3-Bis(5'-adenosyl) triphosphate <=> ADP. P1,P3-Bis(5'-adenosyl) triphosphate + H2O <=> ADP + AMP (R00187, EC 3.6.1.29). Catalysed by bis(5'-adenosyl)-triphosphatase: 114373447, 114395050, 114395355.
* L-Asparagine <=> L-Aspartate. L-Asparagine + H2O <=> L-Aspartate + Ammonia (R00485, EC 3.5.1.1). Catalysed by L-asparaginase / beta-aspartyl-peptidase: 114384867, 114394117, 114408735, 114411778, 114414743.
* Formamide <=> Ammonia. Formamide + H2O <=> Formate + Ammonia (R00524, EC 3.5.1.49). Catalysed by formamidase: 114394036.
* L-Asparagine <=> L-Aspartate. ATP + L-Aspartate + L-Glutamine + H2O <=> AMP + Diphosphate + L-Asparagine + L-Glutamate (R00578, EC 6.3.5.4). Catalysed by asparagine synthase (glutamine-hydrolysing): 114376019, 114376120, 114381931, 114384892, 114396085, 114396684, 114396836.
* ITP <=> IDP. ITP + H2O <=> IDP + Orthophosphate (R00719, EC 3.6.1.5). Catalysed by apyrase: 114382629, 114386524, 114403474, 114411246; apyrase: 114383371, 114390753, 114390755, 114391110, 114391111, 114400472.
* IDP <=> IMP. IDP + H2O <=> IMP + Orthophosphate (R00961, EC 3.6.1.5). Catalysed by apyrase: 114382629, 114386524, 114403474, 114411246; apyrase: 114383371, 114390753, 114390755, 114391110, 114391111, 114400472.
* ITP <=> IMP. ITP + H2O <=> IMP + Diphosphate (R00720, EC 3.6.1.66). Catalysed by XTP/dITP diphosphohydrolase: 114369139, 114403618.
* ITP <=> IDP. ATP + IDP <=> ADP + ITP (R00722, EC 2.7.4.6). Catalysed by nucleoside-diphosphate kinase: 114384079, 114393331, 114401589, 114406499, 114412033, 114413454, 114418782, 114420624, 114421079.
* Ethanol <=> Acetaldehyde. Ethanol + NADP+ <=> Acetaldehyde + NADPH + H+ (R00746, EC 1.1.1.2). Catalysed by alcohol dehydrogenase (NADP+): 114395431, 114396119, 114396606, 114406198, 114406200, 114406202, 114415001, 114415017, 114425141, 114425569.
* Ethanol <=> Acetaldehyde. Ethanol + NAD+ <=> Acetaldehyde + NADH + H+ (R00754, EC 1.1.1.1). Catalysed by alcohol dehydrogenase: 114396580, 114415862, 114415880, 114419057, 114425553; S-(hydroxymethyl)glutathione dehydrogenase / alcohol dehydrogenase: 114370868, 114379530, 114379976, 114379977, 114380456, 114384961, 114400347, 114400623, 114400645, 114403760, 114406973; alcohol dehydrogenase class-P: 114381318, 114383177, 114383368, 114410101, 114410347, 114415489.
* 2-(alpha-Hydroxyethyl)thiamine diphosphate <=> Acetaldehyde. Acetaldehyde + Thiamin diphosphate <=> 2-(alpha-Hydroxyethyl)thiamine diphosphate (R00755, EC 4.1.1.1). Catalysed by pyruvate decarboxylase: 114375906, 114396326, 114406109, 114415946, 114419097, 114423891.
* Sucrose 6'-phosphate <=> UDP-glucose. UDP-glucose + D-Fructose 6-phosphate <=> UDP + Sucrose 6'-phosphate (R00766, EC 2.4.1.14). Catalysed by sucrose-phosphate synthase: 114377082, 114383700, 114393926, 114395909, 114417471, 114423351.
* D-Sorbitol <=> D-Fructose. D-Sorbitol + NAD+ <=> D-Fructose + NADH + H+ (R00875, EC 1.1.1.14). Catalysed by L-iditol 2-dehydrogenase: 114368601, 114391180.
* Dolichyl phosphate D-mannose <=> GDP-mannose + Dolichyl phosphate. GDP-mannose + Dolichyl phosphate <=> GDP + Dolichyl phosphate D-mannose (R01009, EC 2.4.1.83). Catalysed by dolichol-phosphate mannosyltransferase: 114374089, 114419609; dolichol phosphate-mannose biosynthesis regulatory protein: 114382742; dolichol-phosphate mannosyltransferase subunit 3: 114394832.
* D-Ribose <=> D-Ribose 5-phosphate. ATP + D-Ribose <=> ADP + D-Ribose 5-phosphate (R01051, EC 2.7.1.15). Catalysed by ribokinase: 114374757, 114377135, 114385679.
* ADP-ribose <=> D-Ribose 5-phosphate. ADP-ribose + H2O <=> AMP + D-Ribose 5-phosphate (R01054, EC 3.6.1.13, 3.6.1.53). Catalysed by manganese-dependent ADP-ribose/CDP-alcohol diphosphatase: 114394051, 114412007, 114416398, 114416400; ADP-ribose/FAD diphosphatase: 114366876, 114400577, 114406783.
* L-Asparagine <=> 3-Cyano-L-alanine. L-Asparagine <=> 3-Cyano-L-alanine + H2O (R01267, EC 3.5.5.4, 4.2.1.65). Catalysed by beta-cyano-L-alanine hydratase/nitrilase: 114373604, 114380588.
* Nicotinamide-beta-riboside <=> Nicotinamide. Nicotinamide-beta-riboside + H2O <=> Nicotinamide + D-Ribose (R01273, EC 3.2.2.3). Catalysed by uridine nucleosidase: 114398356, 114402320, 114407190, 114425400.
* 2-Oxosuccinamate <=> Oxaloacetate. 2-Oxosuccinamate + H2O <=> Oxaloacetate + Ammonia (R00348, EC 3.5.1.3). Catalysed by omega-amidase: 114414842.
* Acyl-[acyl-carrier protein] <=> trans-2,3-Dehydroacyl-[acyl-carrier protein]. Acyl-[acyl-carrier protein] + NADP+ <=> trans-2,3-Dehydroacyl-[acyl-carrier protein] + NADPH + H+ (R01404, EC 1.3.1.10, 1.3.1.-). Catalysed by enoyl-[acyl-carrier protein] reductase I: 114376535, 114379903, 114394780, 114423689; mitochondrial enoyl-[acyl-carrier protein] reductase / trans-2-enoyl-CoA reductase: 114372882.
* 1,4-beta-D-Xylan <=> D-Xylose. D-Xylose + 1,4-beta-D-Xylan <=> 1,4-beta-D-Xylan + H2O (R01433, EC 3.2.1.37). Catalysed by xylan 1,4-beta-xylosidase: 114386643, 114403437, 114421420, 114422207.
* D-Xylose <=> D-Xylulose (R01432, EC 5.3.1.5). Catalysed by xylose isomerase: 114393701.
* alpha-D-Xylose 1-phosphate <=> UDP-D-xylose. UTP + alpha-D-Xylose 1-phosphate <=> Diphosphate + UDP-D-xylose (R01471, EC 2.7.7.64). Catalysed by UDP-sugar pyrophosphorylase: 114410378, 114415459.
* Deoxycytidine <=> dCMP. dCMP + H2O <=> Deoxycytidine + Orthophosphate (R01664, EC 3.1.3.5, 3.1.3.89). Catalysed by 5'/3'-nucleotidase: 114367015, 114367772, 114377344, 114377639, 114386357, 114417924, 114423056; 5'-deoxynucleotidase: 114388344, 114392310, 114394853, 114414361.
* Butanoic acid <=> Butanoyl-CoA. ATP + Butanoic acid + CoA <=> AMP + Diphosphate + Butanoyl-CoA (R01176, EC 6.2.1.2). Catalysed by acetate/butyrate---CoA ligase: 114367524, 114393522, 114419987.
* Pyridoxal <=> Pyridoxine. Pyridoxine + NADP+ <=> Pyridoxal + NADPH + H+ (R01708, EC 1.1.1.65). Catalysed by pyridoxine 4-dehydrogenase: 114415599.
* Pyridoxal <=> Pyridoxamine. Pyridoxamine + H2O + Oxygen <=> Pyridoxal + Ammonia + Hydrogen peroxide (R01710, EC 1.4.3.5). Catalysed by pyridoxamine 5'-phosphate oxidase: 114389326.
* Pyridoxal <=> Pyridoxine. Pyridoxine + Oxygen <=> Pyridoxal + Hydrogen peroxide (R01711, EC 1.4.3.5). Catalysed by pyridoxamine 5'-phosphate oxidase: 114389326.
* (R)-S-Lactoylglutathione <=> (R)-Lactate. (R)-S-Lactoylglutathione + H2O <=> Glutathione + (R)-Lactate (R01736, EC 3.1.2.6). Catalysed by hydroxyacylglutathione hydrolase: 114371766, 114373518, 114373655, 114379750, 114382942, 114386408, 114408231.
* ADP-ribose <=> alpha-D-Ribose 1-phosphate. ADP-ribose + H2O <=> alpha-D-Ribose 1-phosphate + AMP (R01885, EC 3.6.1.21). Catalysed by ADP-sugar diphosphatase: 114412123, 114412124.
* D-Glucosamine <=> D-Glucosamine 6-phosphate. ATP + D-Glucosamine <=> ADP + D-Glucosamine 6-phosphate (R01961, EC 2.7.1.1). Catalysed by hexokinase: 114374110, 114377610, 114378095, 114384663, 114394236, 114407656, 114407667, 114411602, 114413545, 114418864, 114421140, 114424667, 114425599.
* O-Acetyl-L-homoserine <=> L-Homocysteine. O-Acetyl-L-homoserine + Thiosulfate + Thioredoxin + H+ <=> L-Homocysteine + Sulfite + Thioredoxin disulfide + Acetate (R02026). Catalysed by cystathionine gamma-synthase: 114396266, 114425085.
* Imidazole-4-acetaldehyde <=> Imidazole-4-acetate. Imidazole-4-acetaldehyde + NAD+ + H2O <=> Imidazole-4-acetate + NADH + H+ (R04065, EC 1.2.1.3). Catalysed by aldehyde dehydrogenase (NAD+): 114372871, 114374306, 114375692, 114379111, 114380160, 114380766, 114381773, 114383616, 114386778, 114389384, 114393880, 114396613, 114409982, 114410409, 114415421, 114416464, 114420931, 114423167; aldehyde dehydrogenase family 7 member A1: 114367858, 114386830.
* 5alpha-Pregnane-3,20-dione <=> Progesterone. 5alpha-Pregnane-3,20-dione + NADP+ <=> Progesterone + NADPH + H+ (R02208, EC 1.3.1.22). Catalysed by 3-oxo-5-alpha-steroid 4-dehydrogenase 3 / polyprenol reductase: 114377345, 114378552.
* Arachidonate <=> Phosphatidylcholine. Phosphatidylcholine + H2O <=> 1-Acyl-sn-glycero-3-phosphocholine + Arachidonate (R01317, EC 3.1.1.4). Catalysed by secretory phospholipase A2: 114407210, 114418915, 114421115; TAG lipase / steryl ester hydrolase / phospholipase A2 / LPA acyltransferase: 114370715, 114393319, 114399626, 114406663.
* Nicotinamide-beta-riboside <=> Nicotinamide D-ribonucleotide. Nicotinamide D-ribonucleotide + H2O <=> Nicotinamide-beta-riboside + Orthophosphate (R02323, EC 3.1.3.5). Catalysed by 5'/3'-nucleotidase: 114367015, 114367772, 114377344, 114377639, 114386357, 114417924, 114423056.
* Nicotinamide D-ribonucleotide <=> NAD+. NAD+ + H2O <=> AMP + Nicotinamide D-ribonucleotide (R00103, EC 3.6.1.22, 3.6.1.9). Catalysed by ectonucleotide pyrophosphatase/phosphodiesterase family member 1/3: 114407204, 114411405, 114424726; NAD+ diphosphatase: 114393545, 114416711.
* Nicotinamide D-ribonucleotide <=> NAD+. ATP + Nicotinamide D-ribonucleotide <=> Diphosphate + NAD+ (R00137, EC 2.7.7.1, 2.7.7.18). Catalysed by nicotinamide mononucleotide adenylyltransferase: 114383292, 114392348, 114400596.
* Deoxycytidine <=> Deoxyuridine. Deoxycytidine + H2O <=> Deoxyuridine + Ammonia (R02485, EC 3.5.4.5). Catalysed by cytidine deaminase: 114410710, 114410762, 114413506, 114418908, 114422738.
* Deoxyuridine <=> dUMP. ATP + Deoxyuridine <=> ADP + dUMP (R02099, EC 2.7.1.21). Catalysed by thymidine kinase: 114381415, 114386740, 114402592, 114425448.
* Deoxyuridine <=> dUMP. dUMP + H2O <=> Deoxyuridine + Orthophosphate (R02102, EC 3.1.3.5, 3.1.3.89). Catalysed by 5'/3'-nucleotidase: 114367015, 114367772, 114377344, 114377639, 114386357, 114417924, 114423056; 5'-deoxynucleotidase: 114388344, 114392310, 114394853, 114414361.
* Cinnamaldehyde <=> Cinnamoyl-CoA. Cinnamaldehyde + CoA + NADP+ <=> Cinnamoyl-CoA + NADPH + H+ (R02506, EC 1.2.1.44). Catalysed by cinnamoyl-CoA reductase: 114376899, 114386897, 114418058, 114422490.
* Cinnamoyl-CoA <=> trans-Cinnamate. ATP + trans-Cinnamate + CoA <=> AMP + Diphosphate + Cinnamoyl-CoA (R02255, EC 6.2.1.12). Catalysed by 4-coumarate--CoA ligase: 114367122, 114375639, 114376222, 114376404, 114376474, 114376804, 114381477, 114388271, 114392488, 114393048, 114393123, 114395826, 114400604, 114407887, 114409929, 114412288, 114412289, 114416242, 114424439.
* (R)-S-Lactoylglutathione <=> Methylglyoxal. (R)-S-Lactoylglutathione <=> Glutathione + Methylglyoxal (R02530, EC 4.4.1.5). Catalysed by lactoylglutathione lyase: 114367218, 114373667, 114375787, 114380534, 114388364, 114409114, 114413563, 114418018, 114420177, 114421149, 114425549.
* Prostaglandin F2alpha <=> Prostaglandin E2. Prostaglandin F2alpha + NADP+ <=> Prostaglandin E2 + NADPH + H+ (R02581, EC 1.1.1.184, 1.1.1.189). Catalysed by carbonyl reductase 1: 114389247, 114410892, 114411566, 114414083, 114421948, 114425636.
* Prostaglandin E2 <=> Prostaglandin H2. Prostaglandin H2 <=> Prostaglandin E2 (R02265, EC 5.3.99.3). Catalysed by microsomal prostaglandin-E synthase 2: 114368781, 114408565, 114418674; cytosolic prostaglandin-E synthase: 114383905, 114389225.
* N-Trimethyl-2-aminoethylphosphonate <=> CMP-N-trimethyl-2-aminoethylphosphonate. CTP + N-Trimethyl-2-aminoethylphosphonate <=> Diphosphate + CMP-N-trimethyl-2-aminoethylphosphonate (R02590, EC 2.7.7.15). Catalysed by choline-phosphate cytidylyltransferase: 114367506, 114382668, 114384761, 114388726, 114403904.
* beta-D-Fructose 2,6-bisphosphate <=> beta-D-Fructose 6-phosphate. beta-D-Fructose 2,6-bisphosphate + H2O <=> beta-D-Fructose 6-phosphate + Orthophosphate (R02731, EC 3.1.3.46). Catalysed by 6-phosphofructo-2-kinase / fructose-2,6-biphosphatase 3: 114376241, 114384952, 114396175, 114396737.
* beta-D-Fructose 6-phosphate <=> alpha-D-Glucose 6-phosphate. alpha-D-Glucose 6-phosphate <=> beta-D-Fructose 6-phosphate (R02740, EC 5.3.1.9). Catalysed by glucose-6-phosphate isomerase: 114395316, 114400773, 114408646, 114409196, 114414100, 114415233.
* 2-Deoxy-D-ribose 5-phosphate <=> Deoxyribose. 2-Deoxy-D-ribose 5-phosphate + ADP <=> Deoxyribose + ATP (R02750, EC 2.7.1.15). Catalysed by ribokinase: 114374757, 114377135, 114385679.
* 3-Oxoacyl-[acyl-carrier protein] <=> (3R)-3-Hydroxyacyl-[acyl-carrier protein]. (3R)-3-Hydroxyacyl-[acyl-carrier protein] + NADP+ <=> 3-Oxoacyl-[acyl-carrier protein] + NADPH + H+ (R02767, EC 1.1.1.100). Catalysed by 3-oxoacyl-[acyl-carrier protein] reductase: 114382578, 114390930, 114396057, 114424403.
* (3R)-3-Hydroxyacyl-[acyl-carrier protein] <=> trans-2,3-Dehydroacyl-[acyl-carrier protein]. (3R)-3-Hydroxyacyl-[acyl-carrier protein] <=> trans-2,3-Dehydroacyl-[acyl-carrier protein] + H2O (R10208, EC 4.2.1.59). Catalysed by 3-hydroxyacyl-[acyl-carrier-protein] dehydratase: 114387319, 114422199, 114424757.
* UDPMurNAc(oyl-L-Ala-D-gamma-Glu-L-Lys-D-Ala-D-Ala) <=> MurAc(oyl-L-Ala-D-gamma-Glu-L-Lys-D-Ala-D-Ala)-diphospho-undecaprenol. UDPMurNAc(oyl-L-Ala-D-gamma-Glu-L-Lys-D-Ala-D-Ala) + di-trans,poly-cis-Undecaprenyl phosphate <=> UMP + MurAc(oyl-L-Ala-D-gamma-Glu-L-Lys-D-Ala-D-Ala)-diphospho-undecaprenol (R05629, EC 2.7.8.13). Catalysed by phospho-N-acetylmuramoyl-pentapeptide-transferase: 114374856, 114386743.
* MurAc(oyl-L-Ala-D-gamma-Glu-L-Lys-D-Ala-D-Ala)-diphospho-undecaprenol <=> Undecaprenyl-diphospho-N-acetylmuramoyl-(N-acetylglucosamine)-L-alanyl-gamma-D-glutamyl-L-lysyl-D-alanyl-D-alanine. MurAc(oyl-L-Ala-D-gamma-Glu-L-Lys-D-Ala-D-Ala)-diphospho-undecaprenol + UDP-N-acetyl-alpha-D-glucosamine <=> Undecaprenyl-diphospho-N-acetylmuramoyl-(N-acetylglucosamine)-L-alanyl-gamma-D-glutamyl-L-lysyl-D-alanyl-D-alanine + UDP (R05662, EC 2.4.1.227). Catalysed by UDP-N-acetylglucosamine--N-acetylmuramyl-(pentapeptide) pyrophosphoryl-undecaprenol N-acetylglucosamine transferase: 114413694.
* XTP <=> Xanthosine 5'-phosphate. XTP + H2O <=> Xanthosine 5'-phosphate + Diphosphate (R02720, EC 3.6.1.66). Catalysed by XTP/dITP diphosphohydrolase: 114369139, 114403618.
* Tropine <=> Tropinone. Tropine + NADP+ <=> Tropinone + NADPH + H+ (R02832, EC 1.1.1.206). Catalysed by tropinone reductase I: 114374460, 114378500, 114380286, 114380438, 114380884, 114382322, 114382324, 114382325, 114396389, 114396390, 114397561, 114397656, 114418958, 114418959, 114418960.
* Pantetheine <=> Pantetheine 4'-phosphate. ATP + Pantetheine <=> ADP + Pantetheine 4'-phosphate (R02971, EC 2.7.1.33). Catalysed by type II pantothenate kinase: 114392844, 114395414, 114411963, 114423144.
* Leukotriene B4 <=> Leukotriene A4. Leukotriene A4 + H2O <=> Leukotriene B4 (R03057, EC 3.3.2.6). Catalysed by leukotriene-A4 hydrolase: 114403007.
* 3-Mercaptolactate <=> Mercaptopyruvate. 3-Mercaptolactate + NAD+ <=> Mercaptopyruvate + NADH + H+ (R03104, EC 1.1.1.27). Catalysed by L-lactate dehydrogenase: 114394159, 114412155, 114423812.
* Kaempferol <=> Dihydrokaempferol. Dihydrokaempferol + 2-Oxoglutarate + Oxygen <=> Kaempferol + Succinate + CO2 + H2O (R03126, EC 1.14.20.6). Catalysed by flavonol synthase: 114380973, 114412340, 114414096.
* O-Acetyl-L-homoserine <=> L-Cystathionine. O-Acetyl-L-homoserine + L-Cysteine <=> L-Cystathionine + Acetate (R03217, EC 2.5.1.48). Catalysed by cystathionine gamma-synthase: 114396266, 114425085.
* 4-Trimethylammoniobutanal <=> 4-Trimethylammoniobutanoate. 4-Trimethylammoniobutanal + NAD+ + H2O <=> 4-Trimethylammoniobutanoate + NADH + H+ (R03283, EC 1.2.1.3). Catalysed by aldehyde dehydrogenase (NAD+): 114372871, 114374306, 114375692, 114379111, 114380160, 114380766, 114381773, 114383616, 114386778, 114389384, 114393880, 114396613, 114409982, 114410409, 114415421, 114416464, 114420931, 114423167; aldehyde dehydrogenase family 7 member A1: 114367858, 114386830.
* 1D-myo-Inositol 3,4,5,6-tetrakisphosphate <=> 1D-myo-Inositol 1,3,4,5,6-pentakisphosphate. ATP + 1D-myo-Inositol 3,4,5,6-tetrakisphosphate <=> ADP + 1D-myo-Inositol 1,3,4,5,6-pentakisphosphate (R03479, EC 2.7.1.134). Catalysed by inositol-1,3,4-trisphosphate 5/6-kinase / inositol-tetrakisphosphate 1-kinase: 114369542, 114390544, 114393824, 114403913, 114409155, 114415191.
* 2-Hydroxyglutarate <=> 2-Oxoglutarate. 2-Hydroxyglutarate + FAD <=> 2-Oxoglutarate + FADH2 (R03534, EC 1.1.99.2). Catalysed by 2-hydroxyglutarate dehydrogenase: 114412325.
* 3'-AMP <=> Adenosine. 3'-AMP + H2O <=> Adenosine + Orthophosphate (R01562, EC 3.1.3.6). Catalysed by 5'/3'-nucleotidase: 114367015, 114367772, 114377344, 114377639, 114386357, 114417924, 114423056.
* 3'-UMP <=> Uridine. 3'-UMP + H2O <=> Uridine + Orthophosphate (R01877, EC 3.1.3.6). Catalysed by 5'/3'-nucleotidase: 114367015, 114367772, 114377344, 114377639, 114386357, 114417924, 114423056.
* Cyanate <=> Carbamate. Cyanate + H+ + HCO3- <=> CO2 + Carbamate (R03546, EC 4.2.1.104). Catalysed by cyanate lyase: 114372406.
* Carbamate <=> Carbamoyl phosphate. ATP + Carbamate <=> ADP + Carbamoyl phosphate (R01395, EC 6.3.5.5). Catalysed by carbamoyl-phosphate synthase large subunit: 114377166, 114385766; carbamoyl-phosphate synthase small subunit: 114410118, 114413201, 114415753.
* L-Selenocysteine <=> L-Alanine + Hydrogen selenide. L-Selenocysteine + Reduced acceptor <=> Hydrogen selenide + L-Alanine + Acceptor (R03599, EC 4.4.1.16). Catalysed by cysteine desulfurase / selenocysteine lyase: 114367977, 114388222.
* (9Z,11E)-(13S)-13-Hydroperoxyoctadeca-9,11-dienoic acid <=> Linoleate. Linoleate + Oxygen <=> (9Z,11E)-(13S)-13-Hydroperoxyoctadeca-9,11-dienoic acid (R03626, EC 1.13.11.12). Catalysed by lipoxygenase: 114374695, 114376307, 114377380, 114378588, 114381981, 114382458, 114389070, 114390359, 114399006, 114402548, 114402775, 114403571, 114406378, 114407870, 114418183, 114419545, 114421604.
* Linoleate <=> Phosphatidylcholine. Phosphatidylcholine + H2O <=> 1-Acyl-sn-glycero-3-phosphocholine + Linoleate (R07064, EC 3.1.1.4). Catalysed by secretory phospholipase A2: 114407210, 114418915, 114421115; TAG lipase / steryl ester hydrolase / phospholipase A2 / LPA acyltransferase: 114370715, 114393319, 114399626, 114406663.
* Glutaminyl-tRNA <=> L-Glutamine. ATP + L-Glutamine + tRNA(Gln) <=> AMP + Diphosphate + Glutaminyl-tRNA (R03652, EC 6.1.1.18). Catalysed by glutaminyl-tRNA synthetase: 114371276, 114403146.
* Aminoacetone <=> Methylglyoxal. Aminoacetone + H2O + Oxygen <=> Methylglyoxal + Ammonia + Hydrogen peroxide (R02529, EC 1.4.3.21). Catalysed by primary-amine oxidase: 114369567, 114370619, 114380636, 114387446, 114387645, 114393439, 114394257, 114395655, 114402241, 114402291, 114402704, 114403012, 114412254, 114416416, 114423112.
* Phylloquinone <=> Phylloquinol. Phylloquinone + NADH + H+ <=> Phylloquinol + NAD+ (R03816, EC 1.6.5.2). Catalysed by NAD(P)H dehydrogenase (quinone): 114374056, 114376589, 114376722, 114376723, 114377372, 114378499, 114378876, 114379478, 114379484, 114380441, 114382961, 114388334, 114414201, 114416270, 114416953, 114416982, 114416983, 114419467, 114420922, 114421331.
* Tryparedoxin <=> Tryparedoxin disulfide. 2'-Deoxyribonucleoside diphosphate + Tryparedoxin disulfide + H2O <=> Ribonucleoside diphosphate + Tryparedoxin (R08363, EC 1.17.4.1). Catalysed by ribonucleoside-diphosphate reductase subunit M1: 114410129, 114413190, 114415738; ribonucleoside-diphosphate reductase subunit M2: 114390972, 114399946, 114407200, 114420126.
* Protein lysine <=> Protein N6-methyl-L-lysine. Protein lysine + S-Adenosyl-L-methionine <=> Protein N6-methyl-L-lysine + S-Adenosyl-L-homocysteine (R03875, EC 2.1.1.354, 2.1.1.355, 2.1.1.356, 2.1.1.357, 2.1.1.368, 2.1.1.369, 2.1.1.60). Catalysed by [histone H3]-lysine9 N-trimethyltransferase EHMT: 114390873, 114398360, 114402488, 114419133, 114423328; [histone H3]-lysine4/36 N-trimethyltransferase SMYD: 114410455; [histone H3]-lysine27 N-trimethyltransferase EZH2: 114370487, 114378397; [histone H3]-lysine36 N-dimethyltransferase SETMAR: 114401245; calmodulin-lysine N-methyltransferase: 114381465, 114389922; [histone H3]-lysine4 N-trimethyltransferase ATXR3: 114372875, 114378173, 114379448, 114417281; [histone H3]-lysine9 N-dimethyltransferase: 114376752, 114387982, 114399929, 114406575, 114409426; [histone H3]-lysine27 N-methyltransferase: 114385475, 114395530, 114410106.
* Protein N6-methyl-L-lysine <=> Protein N6,N6-dimethyl-L-lysine. S-Adenosyl-L-methionine + Protein N6-methyl-L-lysine <=> S-Adenosyl-L-homocysteine + Protein N6,N6-dimethyl-L-lysine (R04866, EC 2.1.1.354, 2.1.1.355, 2.1.1.356, 2.1.1.357, 2.1.1.368, 2.1.1.60). Catalysed by [histone H3]-lysine9 N-trimethyltransferase EHMT: 114390873, 114398360, 114402488, 114419133, 114423328; [histone H3]-lysine4/36 N-trimethyltransferase SMYD: 114410455; [histone H3]-lysine27 N-trimethyltransferase EZH2: 114370487, 114378397; [histone H3]-lysine36 N-dimethyltransferase SETMAR: 114401245; calmodulin-lysine N-methyltransferase: 114381465, 114389922; [histone H3]-lysine4 N-trimethyltransferase ATXR3: 114372875, 114378173, 114379448, 114417281; [histone H3]-lysine9 N-dimethyltransferase: 114376752, 114387982, 114399929, 114406575, 114409426.
* Protein N6,N6-dimethyl-L-lysine <=> Protein N6,N6,N6-trimethyl-L-lysine. S-Adenosyl-L-methionine + Protein N6,N6-dimethyl-L-lysine <=> S-Adenosyl-L-homocysteine + Protein N6,N6,N6-trimethyl-L-lysine (R04867, EC 2.1.1.354, 2.1.1.355, 2.1.1.356, 2.1.1.60). Catalysed by [histone H3]-lysine9 N-trimethyltransferase EHMT: 114390873, 114398360, 114402488, 114419133, 114423328; [histone H3]-lysine4/36 N-trimethyltransferase SMYD: 114410455; [histone H3]-lysine27 N-trimethyltransferase EZH2: 114370487, 114378397; calmodulin-lysine N-methyltransferase: 114381465, 114389922; [histone H3]-lysine4 N-trimethyltransferase ATXR3: 114372875, 114378173, 114379448, 114417281.
